C_beijerinckii_791 (DriesClose/Validation-PaRMMoSaHN): glucosinolate biosynthesis from tryptophan
Organism: an organism or community that the file does not name
7 reactions and 7 genes.

1. L-Cysteine hydrogen-sulfide-lyase (deaminating; pyruvate-forming), EC 4.4.1.1, 4.2.1.15
   H2O + L-Cysteine → H+ + Pyruvate + NH3 + H2S  (cytosol)
   Genes: HFBJIN_01355 or HFBJIN_01360 or HFBJIN_03310 or HFBJIN_03375 or HFBJIN_03410 or HFBJIN_04290 or HFBJIN_18215

2. L-Cystine L-Cysteine-lyase (deaminating), EC 4.4.1.1, 4.2.1.15
   H2O + L-Cystine ⇌ Pyruvate + NH3 + Thiocysteine  (cytosol)
   Genes: HFBJIN_01355 or HFBJIN_01360 or HFBJIN_03310 or HFBJIN_03375 or HFBJIN_03410 or HFBJIN_04290 or HFBJIN_18215

3. Cystathionine L-homocysteine-lyase (deaminating), EC 4.4.1.13, 4.4.1.6, 4.4.1.8
   H2O + Cystathionine → Pyruvate + NH3 + Homocysteine  (cytosol)
   Genes: HFBJIN_01355 or HFBJIN_01360 or HFBJIN_03310 or HFBJIN_03410 or HFBJIN_04290

4. Selenocystathionine L-homocysteine-lyase (deaminating), EC 4.4.1.13, 4.4.1.6, 4.4.1.8
   H2O + Selenocystathionine → Pyruvate + NH3 + Selenohomocysteine  (cytosol)
   Genes: HFBJIN_01355 or HFBJIN_01360 or HFBJIN_03310 or HFBJIN_03410 or HFBJIN_04290

5. S-Alkyl-L-cysteine alkylthiol-lyase (deaminating), EC 4.4.1.13, 4.4.1.6, 4.4.1.8
   H2O + H+ + S-Alkyl-L-cysteine → Pyruvate + NH3 + Alkyl thiol  (cytosol)
   Genes: HFBJIN_01355 or HFBJIN_01360 or HFBJIN_03310 or HFBJIN_03410 or HFBJIN_04290

6. RS-CH2-CH(NH3+)COO- thiol-lyase (deaminating), EC 4.4.1.13, 4.4.1.6, 4.4.1.8
   H2O + H+ + S-Aryl-L-cysteine → Pyruvate + NH3 + RSH  (cytosol)
   Genes: HFBJIN_01355 or HFBJIN_01360 or HFBJIN_03310 or HFBJIN_03410 or HFBJIN_04290

7. L-cystathionine L-homocysteine-lyase (deaminating; pyruvate-forming), EC 4.4.1.13, 4.4.1.6, 4.4.1.8
   H2O + (2R)-2-azaniumyl-4-{[(2R)-2-azaniumyl-2-carboxylatoethyl]sulfanyl}butanoate → Pyruvate + NH3 + Homocysteine  (cytosol)
   Genes: HFBJIN_01355 or HFBJIN_01360 or HFBJIN_03310 or HFBJIN_03410 or HFBJIN_04290

Genes: HFBJIN_01355, HFBJIN_01360, HFBJIN_03310, HFBJIN_03375, HFBJIN_03410, HFBJIN_04290, HFBJIN_18215